# Fatty acid metabolism - Methylomonas paludis
KEGG pathway mpad01212
Organism: Methylomonas paludis (Prokaryotes > Bacteria > other Gammaproteobacteria > Methylomonas)
Derived from the reference map by orthology, which does not show that the pathway is active here.
Class: Pathway map

Fatty acid biosynthesis, elongation (module M00083, complete in this genome)
1. Acetyl-[acyl-carrier protein] + Malonyl-[acyl-carrier protein] => Acetoacetyl-[acp]. Acetyl-[acyl-carrier protein] + Malonyl-[acyl-carrier protein] <=> Acetoacetyl-[acp] + CO2 + Acyl-carrier protein (R04355, EC 2.3.1.179, 2.3.1.41). Catalysed by 3-oxoacyl-[acyl-carrier-protein] synthase I: fabB (KEF85_05045); 3-oxoacyl-[acyl-carrier-protein] synthase II: fabF (KEF85_03095).
2. Acetoacetyl-[acp] => (3R)-3-Hydroxybutanoyl-[acyl-carrier protein]. (3R)-3-Hydroxybutanoyl-[acyl-carrier protein] + NADP+ <=> Acetoacetyl-[acp] + NADPH + H+ (R04533, EC 1.1.1.100). Catalysed by 3-oxoacyl-[acyl-carrier protein] reductase: fabG (KEF85_12970).
3. (3R)-3-Hydroxybutanoyl-[acyl-carrier protein] => But-2-enoyl-[acyl-carrier protein]. (3R)-3-Hydroxybutanoyl-[acyl-carrier protein] <=> But-2-enoyl-[acyl-carrier protein] + H2O (R04428, EC 4.2.1.59). Catalysed by 3-hydroxyacyl-[acyl-carrier protein] dehydratase / trans-2-decenoyl-[acyl-carrier protein] isomerase: fabA (KEF85_05050); 3-hydroxyacyl-[acyl-carrier-protein] dehydratase: fabZ (KEF85_14945).
4. But-2-enoyl-[acyl-carrier protein] => Butyryl-[acp]. Butyryl-[acp] + NAD+ <=> But-2-enoyl-[acyl-carrier protein] + NADH + H+ (R04429, EC 1.3.1.9). Catalysed by enoyl-[acyl-carrier protein] reductase I: KEF85_13680. Alternatively: Butyryl-[acp] + NADP+ <=> But-2-enoyl-[acyl-carrier protein] + NADPH + H+ (R04430, EC 1.3.1.10). Catalysed by enoyl-[acyl-carrier protein] reductase I: KEF85_13680.
5. Butyryl-[acp] + Malonyl-[acyl-carrier protein] => 3-Oxohexanoyl-[acp]. Butyryl-[acp] + Malonyl-[acyl-carrier protein] <=> 3-Oxohexanoyl-[acp] + CO2 + Acyl-carrier protein (R04952, EC 2.3.1.179, 2.3.1.41). Catalysed by 3-oxoacyl-[acyl-carrier-protein] synthase I: fabB; 3-oxoacyl-[acyl-carrier-protein] synthase II: fabF.
6. 3-Oxohexanoyl-[acp] => (3R)-3-Hydroxyhexanoyl-[acyl-carrier protein]. (3R)-3-Hydroxyhexanoyl-[acyl-carrier protein] + NADP+ <=> 3-Oxohexanoyl-[acp] + NADPH + H+ (R04953, EC 1.1.1.100). Catalysed by 3-oxoacyl-[acyl-carrier protein] reductase: fabG.
7. (3R)-3-Hydroxyhexanoyl-[acyl-carrier protein] => trans-Hex-2-enoyl-[acp]. (3R)-3-Hydroxyhexanoyl-[acyl-carrier protein] <=> trans-Hex-2-enoyl-[acp] + H2O (R04954, EC 4.2.1.59). Catalysed by 3-hydroxyacyl-[acyl-carrier protein] dehydratase / trans-2-decenoyl-[acyl-carrier protein] isomerase: fabA; 3-hydroxyacyl-[acyl-carrier-protein] dehydratase: fabZ.
8. trans-Hex-2-enoyl-[acp] => Hexanoyl-[acp]. Hexanoyl-[acp] + NAD+ <=> trans-Hex-2-enoyl-[acp] + NADH + H+ (R04955, EC 1.3.1.9). Catalysed by enoyl-[acyl-carrier protein] reductase I: KEF85_13680. Alternatively: Hexanoyl-[acp] + NADP+ <=> trans-Hex-2-enoyl-[acp] + NADPH + H+ (R04956, EC 1.3.1.10). Catalysed by enoyl-[acyl-carrier protein] reductase I: KEF85_13680.
9. Hexanoyl-[acp] + Malonyl-[acyl-carrier protein] => 3-Oxooctanoyl-[acp]. Hexanoyl-[acp] + Malonyl-[acyl-carrier protein] <=> 3-Oxooctanoyl-[acp] + CO2 + Acyl-carrier protein (R04957, EC 2.3.1.179, 2.3.1.41). Catalysed by 3-oxoacyl-[acyl-carrier-protein] synthase I: fabB; 3-oxoacyl-[acyl-carrier-protein] synthase II: fabF.
10. 3-Oxooctanoyl-[acp] => (3R)-3-Hydroxyoctanoyl-[acyl-carrier protein]. (3R)-3-Hydroxyoctanoyl-[acyl-carrier protein] + NADP+ <=> 3-Oxooctanoyl-[acp] + NADPH + H+ (R04536, EC 1.1.1.100). Catalysed by 3-oxoacyl-[acyl-carrier protein] reductase: fabG.
11. (3R)-3-Hydroxyoctanoyl-[acyl-carrier protein] => trans-Oct-2-enoyl-[acp]. (3R)-3-Hydroxyoctanoyl-[acyl-carrier protein] <=> trans-Oct-2-enoyl-[acp] + H2O (R04537, EC 4.2.1.59). Catalysed by 3-hydroxyacyl-[acyl-carrier protein] dehydratase / trans-2-decenoyl-[acyl-carrier protein] isomerase: fabA; 3-hydroxyacyl-[acyl-carrier-protein] dehydratase: fabZ.
12. trans-Oct-2-enoyl-[acp] => Octanoyl-[acp]. Octanoyl-[acp] + NAD+ <=> trans-Oct-2-enoyl-[acp] + NADH + H+ (R04958, EC 1.3.1.9). Catalysed by enoyl-[acyl-carrier protein] reductase I: KEF85_13680. Alternatively: Octanoyl-[acp] + NADP+ <=> trans-Oct-2-enoyl-[acp] + NADPH + H+ (R04959, EC 1.3.1.10). Catalysed by enoyl-[acyl-carrier protein] reductase I: KEF85_13680.
13. Octanoyl-[acp] + Malonyl-[acyl-carrier protein] => 3-Oxodecanoyl-[acp]. Octanoyl-[acp] + Malonyl-[acyl-carrier protein] <=> 3-Oxodecanoyl-[acp] + CO2 + Acyl-carrier protein (R04960, EC 2.3.1.179, 2.3.1.41). Catalysed by 3-oxoacyl-[acyl-carrier-protein] synthase I: fabB; 3-oxoacyl-[acyl-carrier-protein] synthase II: fabF.
14. 3-Oxodecanoyl-[acp] => (3R)-3-Hydroxydecanoyl-[acyl-carrier protein]. (3R)-3-Hydroxydecanoyl-[acyl-carrier protein] + NADP+ <=> 3-Oxodecanoyl-[acp] + NADPH (R04534, EC 1.1.1.100). Catalysed by 3-oxoacyl-[acyl-carrier protein] reductase: fabG.
15. (3R)-3-Hydroxydecanoyl-[acyl-carrier protein] => trans-Dec-2-enoyl-[acp]. (3R)-3-Hydroxydecanoyl-[acyl-carrier protein] <=> trans-Dec-2-enoyl-[acp] + H2O (R04535, EC 4.2.1.59). Catalysed by 3-hydroxyacyl-[acyl-carrier protein] dehydratase / trans-2-decenoyl-[acyl-carrier protein] isomerase: fabA; 3-hydroxyacyl-[acyl-carrier-protein] dehydratase: fabZ.
16. trans-Dec-2-enoyl-[acp] => Decanoyl-[acp]. Decanoyl-[acp] + NAD+ <=> trans-Dec-2-enoyl-[acp] + NADH + H+ (R04961, EC 1.3.1.9). Catalysed by enoyl-[acyl-carrier protein] reductase I: KEF85_13680. Alternatively: Decanoyl-[acp] + NADP+ <=> trans-Dec-2-enoyl-[acp] + NADPH + H+ (R04962, EC 1.3.1.10). Catalysed by enoyl-[acyl-carrier protein] reductase I: KEF85_13680.
17. Decanoyl-[acp] + Malonyl-[acyl-carrier protein] => 3-Oxododecanoyl-[acp]. Decanoyl-[acp] + Malonyl-[acyl-carrier protein] <=> 3-Oxododecanoyl-[acp] + CO2 + Acyl-carrier protein (R04963, EC 2.3.1.179, 2.3.1.41). Catalysed by 3-oxoacyl-[acyl-carrier-protein] synthase I: fabB; 3-oxoacyl-[acyl-carrier-protein] synthase II: fabF.
18. 3-Oxododecanoyl-[acp] => (3R)-3-Hydroxydodecanoyl-[acyl-carrier protein]. (3R)-3-Hydroxydodecanoyl-[acyl-carrier protein] + NADP+ <=> 3-Oxododecanoyl-[acp] + NADPH + H+ (R04964, EC 1.1.1.100). Catalysed by 3-oxoacyl-[acyl-carrier protein] reductase: fabG.
19. (3R)-3-Hydroxydodecanoyl-[acyl-carrier protein] => trans-Dodec-2-enoyl-[acp]. (3R)-3-Hydroxydodecanoyl-[acyl-carrier protein] <=> trans-Dodec-2-enoyl-[acp] + H2O (R04965, EC 4.2.1.59). Catalysed by 3-hydroxyacyl-[acyl-carrier protein] dehydratase / trans-2-decenoyl-[acyl-carrier protein] isomerase: fabA; 3-hydroxyacyl-[acyl-carrier-protein] dehydratase: fabZ.
20. trans-Dodec-2-enoyl-[acp] => Dodecanoyl-[acyl-carrier protein]. Dodecanoyl-[acyl-carrier protein] + NAD+ <=> trans-Dodec-2-enoyl-[acp] + NADH + H+ (R04724, EC 1.3.1.9). Catalysed by enoyl-[acyl-carrier protein] reductase I: KEF85_13680. Alternatively: Dodecanoyl-[acyl-carrier protein] + NADP+ <=> trans-Dodec-2-enoyl-[acp] + NADPH + H+ (R04725, EC 1.3.1.10). Catalysed by enoyl-[acyl-carrier protein] reductase I: KEF85_13680.
21. Dodecanoyl-[acyl-carrier protein] + Malonyl-[acyl-carrier protein] => 3-Oxotetradecanoyl-[acp]. Dodecanoyl-[acyl-carrier protein] + Malonyl-[acyl-carrier protein] <=> 3-Oxotetradecanoyl-[acp] + CO2 + Acyl-carrier protein (R04726, EC 2.3.1.179, 2.3.1.41). Catalysed by 3-oxoacyl-[acyl-carrier-protein] synthase I: fabB; 3-oxoacyl-[acyl-carrier-protein] synthase II: fabF.
22. 3-Oxotetradecanoyl-[acp] => (3R)-3-Hydroxytetradecanoyl-[acyl-carrier protein]. (3R)-3-Hydroxytetradecanoyl-[acyl-carrier protein] + NADP+ <=> 3-Oxotetradecanoyl-[acp] + NADPH + H+ (R04566, EC 1.1.1.100). Catalysed by 3-oxoacyl-[acyl-carrier protein] reductase: fabG.
23. (3R)-3-Hydroxytetradecanoyl-[acyl-carrier protein] => trans-Tetradec-2-enoyl-[acp]. (3R)-3-Hydroxytetradecanoyl-[acyl-carrier protein] <=> trans-Tetradec-2-enoyl-[acp] + H2O (R04568, EC 4.2.1.59). Catalysed by 3-hydroxyacyl-[acyl-carrier protein] dehydratase / trans-2-decenoyl-[acyl-carrier protein] isomerase: fabA; 3-hydroxyacyl-[acyl-carrier-protein] dehydratase: fabZ.
24. trans-Tetradec-2-enoyl-[acp] => Tetradecanoyl-[acp]. Tetradecanoyl-[acp] + NAD+ <=> trans-Tetradec-2-enoyl-[acp] + NADH + H+ (R04966, EC 1.3.1.9). Catalysed by enoyl-[acyl-carrier protein] reductase I: KEF85_13680. Alternatively: Tetradecanoyl-[acp] + NADP+ <=> trans-Tetradec-2-enoyl-[acp] + NADPH + H+ (R04967, EC 1.3.1.10). Catalysed by enoyl-[acyl-carrier protein] reductase I: KEF85_13680.
25. Tetradecanoyl-[acp] + Malonyl-[acyl-carrier protein] => 3-Oxohexadecanoyl-[acp]. Tetradecanoyl-[acp] + Malonyl-[acyl-carrier protein] <=> 3-Oxohexadecanoyl-[acp] + CO2 + Acyl-carrier protein (R04968, EC 2.3.1.179, 2.3.1.41). Catalysed by 3-oxoacyl-[acyl-carrier-protein] synthase I: fabB; 3-oxoacyl-[acyl-carrier-protein] synthase II: fabF.
26. 3-Oxohexadecanoyl-[acp] => (3R)-3-Hydroxypalmitoyl-[acyl-carrier protein]. (3R)-3-Hydroxypalmitoyl-[acyl-carrier protein] + NADP+ <=> 3-Oxohexadecanoyl-[acp] + NADPH + H+ (R04543, EC 1.1.1.100). Catalysed by 3-oxoacyl-[acyl-carrier protein] reductase: fabG.
27. (3R)-3-Hydroxypalmitoyl-[acyl-carrier protein] => trans-Hexadec-2-enoyl-[acp]. (3R)-3-Hydroxypalmitoyl-[acyl-carrier protein] <=> trans-Hexadec-2-enoyl-[acp] + H2O (R04544, EC 4.2.1.59). Catalysed by 3-hydroxyacyl-[acyl-carrier protein] dehydratase / trans-2-decenoyl-[acyl-carrier protein] isomerase: fabA; 3-hydroxyacyl-[acyl-carrier-protein] dehydratase: fabZ.
28. trans-Hexadec-2-enoyl-[acp] => Hexadecanoyl-[acp]. Hexadecanoyl-[acp] + NAD+ <=> trans-Hexadec-2-enoyl-[acp] + NADH + H+ (R04969, EC 1.3.1.9). Catalysed by enoyl-[acyl-carrier protein] reductase I: KEF85_13680. Alternatively: Hexadecanoyl-[acp] + NADP+ <=> trans-Hexadec-2-enoyl-[acp] + NADPH + H+ (R04970, EC 1.3.1.10). Catalysed by enoyl-[acyl-carrier protein] reductase I: KEF85_13680.

Fatty acid biosynthesis, initiation (module M00082, complete in this genome)
1. Acetyl-CoA => Malonyl-CoA. ATP + Acetyl-CoA + HCO3- <=> ADP + Orthophosphate + Malonyl-CoA (R00742, EC 6.4.1.2). Catalysed by acetyl-CoA carboxylase, biotin carboxylase subunit: accC (KEF85_04630); acetyl-CoA carboxylase carboxyl transferase subunit alpha: accA (KEF85_13020); acetyl-CoA carboxylase carboxyl transferase subunit beta: KEF85_12250; acetyl-CoA carboxylase biotin carboxyl carrier protein: KEF85_04625.
2. Malonyl-CoA => Malonyl-[acyl-carrier protein]. Malonyl-CoA + Acyl-carrier protein <=> CoA + Malonyl-[acyl-carrier protein] (R01626, EC 2.3.1.39). Catalysed by [acyl-carrier-protein] S-malonyltransferase: fabD (KEF85_12965).
3. From the substrate of step 1: Acetyl-CoA => Acetyl-[acyl-carrier protein]. Reaction R01624. No gene is listed for this step.
4. Acetyl-[acyl-carrier protein] + Malonyl-[acyl-carrier protein] => Acetoacetyl-[acp]. Reaction R04355 (fabB, fabF), as in step 1 of module M00083.
Alternative to steps 3-4: Acetyl-CoA + Malonyl-[acyl-carrier protein] => Acetoacetyl-[acp]. Acetyl-CoA + Malonyl-[acyl-carrier protein] <=> Acetoacetyl-[acp] + CoA + CO2 (R10707, EC 2.3.1.180). Catalysed by 3-oxoacyl-[acyl-carrier-protein] synthase III: KEF85_12960.

Further reactions
Hexadecanoyl-[acp] => 3-Oxostearoyl-[acp]. Hexadecanoyl-[acp] + Malonyl-[acyl-carrier protein] <=> 3-Oxostearoyl-[acp] + Acyl-carrier protein + CO2 (R07762, EC 2.3.1.179, 2.3.1.41). Catalysed by 3-oxoacyl-[acyl-carrier-protein] synthase I: fabB; 3-oxoacyl-[acyl-carrier-protein] synthase II: fabF.
3-Oxostearoyl-[acp] => (3R)-3-Hydroxyoctadecanoyl-[acyl-carrier protein]. 3-Oxostearoyl-[acp] + NADPH + H+ <=> (3R)-3-Hydroxyoctadecanoyl-[acyl-carrier protein] + NADP+ (R07763, EC 1.1.1.100). Catalysed by 3-oxoacyl-[acyl-carrier protein] reductase: fabG.
(3R)-3-Hydroxyoctadecanoyl-[acyl-carrier protein] => (2E)-Octadecenoyl-[acp]. (3R)-3-Hydroxyoctadecanoyl-[acyl-carrier protein] <=> (2E)-Octadecenoyl-[acp] + H2O (R07764, EC 2.3.1.-, 4.2.1.-). Catalysed by 3-hydroxyacyl-[acyl-carrier-protein] dehydratase: fabZ.
(2E)-Octadecenoyl-[acp] => Octadecanoyl-[acyl-carrier protein]. (2E)-Octadecenoyl-[acp] + NADH + H+ <=> Octadecanoyl-[acyl-carrier protein] + NAD+ (R07765, EC 1.3.1.9). Catalysed by enoyl-[acyl-carrier protein] reductase I: KEF85_13680.

Modules complete in this genome
Fatty acid biosynthesis, initiation (M00082)
Fatty acid biosynthesis, elongation (M00083)
